Path2Models BMID000000142842: Cyanoamino acid metabolism
Organism: Thiocystis violascens (strain ATCC 17096 / DSM 198 / 6111)
10 reactions and 8 genes.
The model assigns no subsystems; reactions are grouped by the KEGG pathway of their KEGG reaction, so a group may be only a fragment of its pathway. Arrows are two-way because the pipeline did not curate directions.

1. 5,10-Methylenetetrahydrofolate:glycine hydroxymethyltransferase, EC 2.1.2.1
   (6R)-5,10-methylenetetrahydrofolate + H2O + glycine <=> L-serine + (6S)-5,6,7,8-tetrahydrofolate  (intracellular)
   Genes: Thivi_1030 or Thivi_1838

2. (5-Glutamyl)-peptide:amino-acid 5-glutamyltransferase, EC 2.3.2.2
   H2O + gamma-Glutamyl-beta-cyanoalanine <=> H(+) + 3-cyano-L-alaninate + L-glutamate  (intracellular)
   Genes: Thivi_2993

3. gamma-Glutamyl-beta-aminopropiononitrile amidohydrolase, EC 2.3.2.2
   H2O + gamma-glutamyl-beta-aminopropiononitrile <=> β-aminopropionitrile + L-glutamate  (intracellular)
   Genes: Thivi_2993

4. RXN-5341.c, EC 3.2.1.21
   H2O + linamarin <=> beta-D-glucose + 2-hydroxy-2-methylpropanenitrile  (intracellular)
   Genes: Thivi_4497

5. RXN-9674.c, EC 3.2.1.21
   beta-D-glucose + (2R)-2-hydroxy-2-methylbutanenitrile <=> lotaustralin + H2O  (intracellular)
   Genes: Thivi_4497

6. RXN-9588.c, EC 3.2.1.-, 3.2.1.21
   H2O + dhurrin <=> beta-D-glucose + (S)-4-hydroxymandelonitrile  (intracellular)
   Genes: Thivi_4497

7. amygdalin beta-glucosidase, EC 3.2.1.117, 3.2.1.21
   H2O + (R)-amygdalin <=> (R)-prunasin + D-glucopyranose  (intracellular)
   Genes: Thivi_4497

8. (R)-Prunasin beta-D-glucohydrolase, EC 3.2.1.118, 3.2.1.21
   H2O + (R)-prunasin <=> mandelonitrile + D-glucopyranose  (intracellular)
   Genes: Thivi_4497

9. L-aspartate:ammonia ligase (AMP-forming), EC 6.3.1.1, 6.3.5.4
   H(+) + diphosphate(3-) + AMP + L-asparagine zwitterion <=> NH4(+) + ATP + L-aspartate(1-)  (intracellular)
   Genes: Thivi_1740 or Thivi_1867 or Thivi_3680 or Thivi_4250

10. L-Asparagine amidohydrolase, EC 3.5.1.1, 3.5.1.38, 3.5.5.4
   NH4(+) + L-aspartate(1-) <=> L-asparagine zwitterion + H2O  (intracellular)
   Genes: Thivi_1740 or Thivi_1867 or Thivi_3680 or Thivi_4250

Genes: Thivi_1030, Thivi_1838, Thivi_2993, Thivi_4497, Thivi_1740, Thivi_1867, Thivi_3680, Thivi_4250